blankName (SysBioChalmers/Yarrowia_Multifactor): One carbon pool by folate
Organism: Yarrowia lipolytica CLIB122
29 reactions and 11 genes.

- ATP + 5-formyltetrahydrofolic acid + 0.655062 prot_Q6CAN2 → ADP + 5,10-methenyl-THF + phosphate in the cytoplasm. 5-formethyltetrahydrofolate cyclo-ligase, encoded by YALI0D01309g.
- 5,10-methenyl-THF + H2O + 5.84846 prot_F2Z650 → H+_p+1 + 10-formyl-THF in the cytoplasm. methenyltetrahydrofolate cyclohydrolase, encoded by YALI0E01056g.
- H+_p+1 + 10-formyl-THF + 5.00624 prot_F2Z650 → 5,10-methenyl-THF + H2O in the cytoplasm. methenyltetrahydrofolate cyclohydrolase (reversible), encoded by YALI0E01056g.
- 5,10-methenyl-THF + H2O + 3.29289 prot_Q6BZU8 → H+_p+1 + 10-formyl-THF in the cytoplasm. methenyltetrahydrofolate cyclohydrolase, encoded by YALI0F30745g.
- H+_p+1 + 10-formyl-THF + 2.67028 prot_Q6BZU8 → 5,10-methenyl-THF + H2O in the cytoplasm. methenyltetrahydrofolate cyclohydrolase (reversible), encoded by YALI0F30745g.
- 5,10-methenyl-THF + NADPH + 5.84846 prot_F2Z650 → 5,10-methylenetetrahydrofolate + NADP(+) in the cytoplasm. methylenetetrahydrofolate dehydrogenase (NADP) (reversible), encoded by YALI0E01056g.
- NAD + 5,10-methylenetetrahydrofolate + 1.2139 prot_Q6CEX7 → H+_p+1 + NADH + 5,10-methenyl-THF in the cytoplasm. methylenetetrahydrofolate dehydrogenase (NAD), encoded by YALI0B12078g.
- 2 H+_p+1 + 5,10-methylenetetrahydrofolate + NADPH + 16.5949 prot_Q6CEM7 → 5-methyltetrahydrofolate + NADP(+) in the cytoplasm. 5,10-methylenetetrahydrofolate reductase (NADPH), encoded by YALI0B14465g.
- 5,10-methylenetetrahydrofolate + NADP(+) + 4.97785 prot_F2Z650 → 5,10-methenyl-THF + NADPH in the cytoplasm. methylenetetrahydrofolate dehydrogenase (NADP), encoded by YALI0E01056g.
- 5,10-methenyl-THF + NADPH + 3.29289 prot_Q6BZU8 → 5,10-methylenetetrahydrofolate + NADP(+) in the cytoplasm. methylenetetrahydrofolate dehydrogenase (NADP) (reversible), encoded by YALI0F30745g.
- 5,10-methylenetetrahydrofolate + NADP(+) + 2.54463 prot_Q6BZU8 → 5,10-methenyl-THF + NADPH in the cytoplasm. methylenetetrahydrofolate dehydrogenase (NADP), encoded by YALI0F30745g.
- 5,10-methenyl-THF + H2O + 5-phospho-ribosyl-glycineamide + 59.5642 prot_A0A1D8ND08 → 2 H+_p+1 + 5'-phosphoribosyl-N-formylglycineamide + THF in the cytoplasm. phosphoribosylglycinamide formyltransferase 1, encoded by YALI1D03865g.
- 2 H+_p+1 + 5,10-methylenetetrahydrofolate + NADPH + 5.27524 prot_Q6CG63 → 5-methyltetrahydrofolate + NADP(+) in the cytoplasm. 5,10-methylenetetrahydrofolate reductase (NADPH), encoded by YALI0B00572g.
- NADP(+) + dihydrofolic acid + 26.6162 prot_Q6CBD9 → H+_p+1 + NADPH + THF in the cytoplasm. dihydrofolate:NADP+ oxidoreductase, encoded by YALI0C19712g. Closed in the default model.
- ATP + formate + THF + 4.57758 prot_F2Z650 → ADP + phosphate + 10-formyl-THF in the cytoplasm. formate-tetrahydrofolate ligase, encoded by YALI0E01056g.
- ATP + formate + THF + 4.96496 prot_Q6BZU8 → ADP + phosphate + 10-formyl-THF in the cytoplasm. formate-tetrahydrofolate ligase, encoded by YALI0F30745g.
- H2O [mitochondrion] + 5,10-methenyl-THF [mitochondrion] + 30.0972 prot_Q6C340 [cytoplasm] → H+_p+1 [mitochondrion] + 5-formyltetrahydrofolic acid [mitochondrion]. tetrahydrofolate aminomethyltransferase, encoded by YALI0F02849g.
- H+_p+1 [mitochondrion] + 10-formyl-THF [mitochondrion] + 5.00624 prot_F2Z650 [cytoplasm] → H2O [mitochondrion] + 5,10-methenyl-THF [mitochondrion]. methenyltetrahydrifikate cyclohydrolase (reversible), encoded by YALI0E01056g.
- H2O [mitochondrion] + 5,10-methenyl-THF [mitochondrion] + 5.84846 prot_F2Z650 [cytoplasm] → H+_p+1 [mitochondrion] + 10-formyl-THF [mitochondrion]. methenyltetrahydrifikate cyclohydrolase, encoded by YALI0E01056g.
- H+_p+1 [mitochondrion] + 10-formyl-THF [mitochondrion] + 2.67028 prot_Q6BZU8 [cytoplasm] → H2O [mitochondrion] + 5,10-methenyl-THF [mitochondrion]. methenyltetrahydrifikate cyclohydrolase (reversible), encoded by YALI0F30745g.
- H2O [mitochondrion] + 5,10-methenyl-THF [mitochondrion] + 3.29289 prot_Q6BZU8 [cytoplasm] → H+_p+1 [mitochondrion] + 10-formyl-THF [mitochondrion]. methenyltetrahydrifikate cyclohydrolase, encoded by YALI0F30745g.
- 10-formyl-THF [mitochondrion] + Met-tRNA(Met)_C20H30N6O11PSR(C5H8O6PR)n [mitochondrion] + 3.46144 prot_Q6C2L5 [cytoplasm] → THF [mitochondrion] + H+_p+1 [mitochondrion] + fMet-tRNA(fMet) [mitochondrion]. methionyl-tRNA formyltransferase, encoded by YALI0F06820g.
- THF [mitochondrion] + ATP [mitochondrion] + formate [mitochondrion] + 4.57758 prot_F2Z650 [cytoplasm] → ADP [mitochondrion] + 10-formyl-THF [mitochondrion] + phosphate [mitochondrion]. formate-tetrahydrofolate ligase, encoded by YALI0E01056g.
- THF [mitochondrion] + ATP [mitochondrion] + formate [mitochondrion] + 4.96496 prot_Q6BZU8 [cytoplasm] → ADP [mitochondrion] + 10-formyl-THF [mitochondrion] + phosphate [mitochondrion]. formate-tetrahydrofolate ligase, encoded by YALI0F30745g.
- NADPH [mitochondrion] + 5,10-methenyl-THF [mitochondrion] + 5.84846 prot_F2Z650 [cytoplasm] → 5,10-methylenetetrahydrofolate [mitochondrion] + NADP(+) [mitochondrion]. methylenetetrahydrofolate dehydrogenase (NADP) (reversible), encoded by YALI0E01056g.
- 5,10-methylenetetrahydrofolate [mitochondrion] + NADP(+) [mitochondrion] + 4.97785 prot_F2Z650 [cytoplasm] → NADPH [mitochondrion] + 5,10-methenyl-THF [mitochondrion]. methylenetetrahydrofolate dehydrogenase (NADP), encoded by YALI0E01056g.
- NADPH [mitochondrion] + 5,10-methenyl-THF [mitochondrion] + 3.29289 prot_Q6BZU8 [cytoplasm] → 5,10-methylenetetrahydrofolate [mitochondrion] + NADP(+) [mitochondrion]. methylenetetrahydrofolate dehydrogenase (NADP) (reversible), encoded by YALI0F30745g.
- 5,10-methylenetetrahydrofolate [mitochondrion] + NADP(+) [mitochondrion] + 2.54463 prot_Q6BZU8 [cytoplasm] → NADPH [mitochondrion] + 5,10-methenyl-THF [mitochondrion]. methylenetetrahydrofolate dehydrogenase (NADP), encoded by YALI0F30745g.
- NADP(+) [mitochondrion] + dihydrofolic acid [mitochondrion] + 2.04856 prot_Q6CC38 [cytoplasm] → THF [mitochondrion] + NADPH [mitochondrion] + H+_p+1 [mitochondrion]. dihydrofolate:NADP+ oxidoreductase, encoded by YALI0C12771g. Closed in the default model.